# Chlorocyclohexane and chlorobenzene degradation - Serratia sp. SCBI
KEGG pathway sers00361
Organism: Serratia sp. SCBI (Prokaryotes > Bacteria > Enterobacteria > Serratia)
Genes are placed on KEGG's reference pathway by orthology. The organism may not use every step.
Only part of this genome's gene assignments is listed here.
Class: Metabolism > Xenobiotics biodegradation and metabolism

Reactions
2,5-Dichloro-carboxymethylenebut-2-en-4-olide => 2,5-Dichloro-4-oxohex-2-enedioate. 2,5-Dichloro-carboxymethylenebut-2-en-4-olide + H2O <=> 2,5-Dichloro-4-oxohex-2-enedioate (R06835, EC 3.1.1.45). Catalysed by carboxymethylenebutenolidase: SERRSCBI_01080.
cis-2-Chloro-4-carboxymethylenebut-2-en-1,4-olide => 2-Chloromaleylacetate. cis-2-Chloro-4-carboxymethylenebut-2-en-1,4-olide + H2O <=> 2-Chloromaleylacetate (R05511, EC 3.1.1.45). Catalysed by carboxymethylenebutenolidase: SERRSCBI_01080.
trans-4-Carboxymethylenebut-2-en-4-olide => 2-Maleylacetate. trans-4-Carboxymethylenebut-2-en-4-olide + H2O <=> 2-Maleylacetate (R06838, EC 3.1.1.45). Catalysed by carboxymethylenebutenolidase: SERRSCBI_01080.
cis-4-Carboxymethylenebut-2-en-4-olide => 2-Maleylacetate. cis-4-Carboxymethylenebut-2-en-4-olide + H2O <=> 2-Maleylacetate (R03893, EC 3.1.1.45). Catalysed by carboxymethylenebutenolidase: SERRSCBI_01080.
Protoanemonin => cis-Acetylacrylate. Protoanemonin + H2O <=> cis-Acetylacrylate (R05510, EC 3.1.1.45). Catalysed by carboxymethylenebutenolidase: SERRSCBI_01080.
2,3,5-Trichlorodienelactone => 2,3,5-Trichloromaleylacetate. 2,3,5-Trichlorodienelactone + H2O <=> 2,3,5-Trichloromaleylacetate (R09136, EC 3.1.1.45). Catalysed by carboxymethylenebutenolidase: SERRSCBI_01080.
